One subsystem of AGORA2 Bacteroides sp 4 3 47FAA, a genome-scale metabolic model of Bacteroides sp 4 3 47FAA, version 2.01: 24 reactions and 15 genes.

1. dihydroxy-acid dehydratase (2,3-dihydroxy-3-methylbutanoate), EC 4.2.1.9
   (R)-2,3-Dihydroxy-3-methylbutanoate → 3-methyl-2-oxobutanoate + H2O  (cytosol)
   Genes: 457394.3.2538.peg

2. 3-methyl-2-oxobutanoate synthase, EC 2.3.3.13, 4.1.3.12
   3-Carboxy-3-hydroxy-4-methylpentanoate + CoA + H+ ⇌ 3-methyl-2-oxobutanoate + Acetyl-CoA + H2O  (cytosol)
   Genes: 457394.3.2341.peg

3. Valine Transaminase, EC 2.6.1.42, 2.6.1.6
   2-Oxoglutarate + L-valine ⇌ 3-methyl-2-oxobutanoate + L-glutamate  (cytosol)
   Genes: 457394.3.3778_18.peg

4. Isoleucine Transaminase, EC 2.6.1.42
   2-Oxoglutarate + L-isoleucine ⇌ 3-methyl-2-oxopentanoate + L-glutamate  (cytosol)
   Genes: 457394.3.3778_18.peg

5. Leucine Transaminase, EC 2.6.1.42, 2.6.1.6, 2.6.1.67
   2-Oxoglutarate + L-leucine ⇌ 4-methyl-2-oxopentanoate + L-glutamate  (cytosol)
   Genes: 457394.3.3778_18.peg

6. citramalate synthase
   Acetyl-CoA + H2O + Pyruvate → (R)-2-Methylmalate + CoA + H+  (cytosol)
   Genes: 457394.3.2344.peg

7. (2R,3S)-3-methylmalate:NAD+ oxidoreductase
   D-erythro-3-Methylmalate + NAD+ → 2-Oxobutanoate + CO2 + NADH  (cytosol)
   Genes: 457394.3.2345.peg

8. (S)-2-Aceto-2-hydroxybutanoate pyruvate-lyase (carboxylating), EC 2.2.1.6
   2-Oxobutanoate + Hydroxy ethyl Thiamin diphosphate ⇌ (S)-2-Aceto-2-hydroxybutanoate + Thiamine diphosphate  (cytosol)
   Genes: 457394.3.2539_6.peg or 457394.3.2540_7.peg

9. (S)-2-Aceto-2-hydroxybutanoate isomerase, EC 1.1.1.86, 5.4.99.3
   (S)-2-Aceto-2-hydroxybutanoate ⇌ (R)-3-Hydroxy-3-methyl-2-oxopentanoate  (cytosol)
   Genes: 457394.3.peg.2542

10. (R)-2,3-Dihydroxy-3-methylpentanoate:NADP+ oxidoreductase, EC 1.1.1.86
   (R)-2,3-Dihydroxy-3-methylpentanoate + NADP+ ⇌ (R)-3-Hydroxy-3-methyl-2-oxopentanoate + H+ + NADPH  (cytosol)
   Genes: 457394.3.peg.2542

11. ketol-acid reductoisomerase (2-Acetolactate), EC 1.1.1.86
   (S)-2-Aceto-2-hydroxybutanoate + H+ + NADPH ⇌ (R)-2,3-Dihydroxy-3-methylpentanoate + NADP+  (cytosol)
   Genes: 457394.3.2542.peg

12. Dihydroxy-acid dehydratase (2,3-dihydroxy-3-methylpentanoate), EC 4.2.1.9
   (R)-2,3-Dihydroxy-3-methylpentanoate → 3-methyl-2-oxopentanoate + H2O  (cytosol)
   Genes: 457394.3.2538.peg

13. pyruvatethiamin diphosphate acetaldehydetransferase, EC 2.2.1.6
   H+ + Pyruvate + Thiamine diphosphate → CO2 + Hydroxy ethyl Thiamin diphosphate  (cytosol)
   Genes: 457394.3.peg.2539 and 457394.3.peg.2540

14. 2-Acetolactate pyruvate-lyase (carboxylating), EC 2.2.1.6
   (S)-2-Acetolactate + Thiamine diphosphate ⇌ Hydroxy ethyl Thiamin diphosphate + Pyruvate  (cytosol)
   Genes: 457394.3.2539_6.peg or 457394.3.2540_7.peg

15. 3-isopropylmalate dehydrogenase (EC 1.1.1.85)
   3-Carboxy-2-hydroxy-4-methylpentanoate + NAD+ ⇌ 3-Carboxy-4-methyl-2-oxopentanoate + H+ + NADH  (cytosol)
   Genes: 457394.3.2345.peg

16. 2-Oxo-4-methyl-3-carboxypentanoate decarboxylation, EC 1.1.1.85
   3-Carboxy-4-methyl-2-oxopentanoate + H+ → 4-methyl-2-oxopentanoate + CO2  (cytosol)

17. 3-isopropylmalate dehydratase, EC 4.2.1.33
   3-Carboxy-2-hydroxy-4-methylpentanoate ⇌ 2-Isopropylmaleate + H2O  (cytosol)
   Genes: 457394.3.2342_15.peg or 457394.3.2343_16.peg

18. 2-isopropylmalate hydratase, EC 4.2.1.33
   2-Isopropylmaleate + H2O ⇌ 3-Carboxy-3-hydroxy-4-methylpentanoate  (cytosol)
   Genes: 457394.3.2342_15.peg or 457394.3.2343_16.peg

19. ketol-acid reductoisomerase (2,3-dihydroxy-3-methylbutanoate), EC 1.1.1.86
   (R)-2,3-Dihydroxy-3-methylbutanoate + NADP+ ⇌ (S)-2-Acetolactate + H+ + NADPH  (cytosol)
   Genes: 457394.3.2542.peg

20. (S)-2-Acetolactate isomerase, EC 5.4.99.3, 1.1.1.86
   (S)-2-Acetolactate ⇌ 2-Oxo-3-hydroxyisovalerate  (cytosol)
   Genes: 457394.3.2542.peg

21. ketol-acid reductoisomerase (2,3-dihydroxy-3-methylbutanoate), EC 1.1.1.86
   (R)-2,3-Dihydroxy-3-methylbutanoate + NADP+ ⇌ 2-Oxo-3-hydroxyisovalerate + H+ + NADPH  (cytosol)
   Genes: 457394.3.2542.peg

22. Leucine oxidation by gut bacteria
   2 H2O + 3 L-leucine → CO2 + 2 Isocaproate + Isovalerate, 3-Methylbutanoate + 3 Ammonium  (cytosol)

23. Methylmalonyl Coenzyme A Decarboxylase, EC 4.1.1.9
   H+ + (S)-methylmalonyl-CoA(5-) → CO2 + Propanoyl-CoA  (cytosol)
   Genes: 457394.3.peg.4271 and 457394.3.peg.4274

24. Valine oxidation by gut bacteria
   4 H2O + 5 L-valine → CO2 + H+ + 6 Isobutyrate, 2-Methylpropanoate + 5 Ammonium  (cytosol)

Subsystem: Valine, leucine, and isoleucine metabolism